Nitrogen cycle - Alteromonas mediterranea U4
KEGG pathway amal01310
Organism: Alteromonas mediterranea U4 (Prokaryotes > Bacteria > other Gammaproteobacteria > Alteromonas)
Derived from the reference map by orthology, which does not show that the pathway is active here.
Class: Pathway map

This map is essentially the same as map00910 Nitrogen metabolism, but an emphasis here is how chemical compounds are transformed as a biogeochemical cycle and how different microorganisms are involved in specific transformation processes represented by KEGG module M numbers. They include: nitrogen fixation of converting atmospheric nitrogen to ammonia by diazotrophs, such as Rhizobium and Klebsiella, nitrification or oxidation of ammonia to nitrite and nitrate by denitrifying bacteria, such as Nitrosospira, denitrification or reduction of nitrate ultimately to molecular nitrogen by denitrifying bacteria, such as Pseudomonas, dissimilatory nitrate reduction from nitrate to ammonia by many bacteria including Enterobacteria, and annamox or anaerobic ammonium oxidation for conversion of nitrite and ammonium ion directly to molecular nitrogen by certain Planctomycetota. In the nitrogen cycle, eukaryotes are involved only in the energy-consuming assimilatory nitrate reduction. More details of organism groups responsible for each transformation step can be viewed from Taxonomy mapping.

Assimilatory nitrate reduction, nitrate => ammonia (module M00531, partly present):
1) Nitrate => Nitrite. Nitrite + Acceptor + H2O <=> Nitrate + Reduced acceptor (R00798, EC 1.7.99.-). Catalysed by assimilatory nitrate reductase catalytic subunit: I607_03220.
2) Nitrite => Ammonia. Ammonia + 3 NAD+ + 2 H2O <=> Nitrite + 3 NADH + 3 H+ (R00787, EC 1.7.1.15). Catalysed by nitrite reductase (NADH) large subunit: I607_03210; nitrite reductase (NADH) small subunit: I607_03215.
